A KEGG organism pathway
Organism: Corylus avellana (European hazelnut) (Eukaryotes > Plants > Eudicots > Birch family) (part 4 of 6)
Derived from the reference map by orthology, which does not show that the pathway is active here.

Further reactions
3-Hexenal <=> 3-Hexenol. 3-Hexenal + NADH + H+ <=> 3-Hexenol + NAD+ (R10783, EC 1.1.1.1). Catalysed by alcohol dehydrogenase class-P: 132183771.
L-Phenylalanine <=> (E)-Phenylacetaldoxime. L-Phenylalanine + 2 Oxygen + 2 [Reduced NADPH---hemoprotein reductase] <=> (E)-Phenylacetaldoxime + 2 [Oxidized NADPH---hemoprotein reductase] + CO2 + 3 H2O (R09578, EC 1.14.14.40). Catalysed by phenylalanine N-monooxygenase: 132178338, 132178339, 132178340.
Mandelonitrile <=> Hydrogen cyanide. Mandelonitrile <=> Hydrogen cyanide + Benzaldehyde (R01767, EC 4.1.2.10). Catalysed by (R)-mandelonitrile lyase: 132187742.
L-Cysteine + Hydrogen cyanide <=> 3-Cyano-L-alanine. L-Cysteine + Hydrogen cyanide <=> Hydrogen sulfide + 3-Cyano-L-alanine (R03524, EC 4.4.1.9). Catalysed by L-3-cyanoalanine synthase/ cysteine synthase: CYSC1.
3-Cyano-L-alanine <=> L-Aspartate. 3-Cyano-L-alanine + 2 H2O <=> L-Aspartate + Ammonia (R00486, EC 3.5.5.4). Catalysed by beta-cyano-L-alanine hydratase/nitrilase: 132164519, 132191872.
L-Aspartate <=> Oxaloacetate. L-Aspartate + 2-Oxoglutarate <=> Oxaloacetate + L-Glutamate (R00355, EC 2.6.1.1). Catalysed by aspartate aminotransferase, chloroplastic: ASP5; aspartate aminotransferase, cytoplasmic: ASP3; aspartate aminotransferase, mitochondrial: 132161598, ASP1, 132192364.
Oxaloacetate <=> Phosphoenolpyruvate. ATP + Oxaloacetate <=> ADP + Phosphoenolpyruvate + CO2 (R00341, EC 4.1.1.49). Catalysed by phosphoenolpyruvate carboxykinase (ATP): 132170407, 132189978.
Pyruvate <=> Phosphoenolpyruvate. ATP + Pyruvate <=> ADP + Phosphoenolpyruvate (R00200, EC 2.7.1.40). Catalysed by pyruvate kinase: 132162541, 132163771, 132164024, PKP-BETA1 (132166963), 132167023, 132167660, 132174081, 132174083, PKP3 (132174770), PKP-ALPHA (132178629), 132179761, 132180071, 132182022, 132182923, 132183837, 132191543.
Pyruvate <=> Acetyl-CoA. Pyruvate + CoA + NAD+ <=> Acetyl-CoA + CO2 + NADH + H+ (R00209, EC 1.2.1.104). Catalysed by pyruvate dehydrogenase E1 component subunit alpha: 132177093, 132188266; pyruvate dehydrogenase E1 component subunit beta: 132172408, MAB1 (132179254); dihydrolipoyl dehydrogenase: MTLPD2, 132163379; pyruvate dehydrogenase E2 component (dihydrolipoyllysine-residue acetyltransferase): LTA3 (132178406), EMB3003 (132183802), LTA2 (132184194), 132187568.
Phenylacetothiohydroximate <=> Benzyl-desulfoglucosinolate. UDP-glucose + Phenylacetothiohydroximate <=> UDP + Desulfoglucotropeolin (R03213, EC 2.4.1.195). Catalysed by N-hydroxythioamide S-beta-glucosyltransferase: 132175211, 132178446, 132178447, 132179689.
L-Phenylalanine <=> N-Hydroxy-L-phenylalanine. L-Phenylalanine + Oxygen + [Reduced NADPH---hemoprotein reductase] <=> N-Hydroxy-L-phenylalanine + [Oxidized NADPH---hemoprotein reductase] + H2O (R09579, EC 1.14.14.40). Catalysed by phenylalanine N-monooxygenase: 132178338, 132178339, 132178340.
N-Hydroxy-L-phenylalanine <=> N,N-Dihydroxy-L-phenylalanine. N-Hydroxy-L-phenylalanine + Oxygen + [Reduced NADPH---hemoprotein reductase] <=> N,N-Dihydroxy-L-phenylalanine + [Oxidized NADPH---hemoprotein reductase] + H2O (R09580, EC 1.14.14.40). Catalysed by phenylalanine N-monooxygenase: 132178338, 132178339, 132178340.
N,N-Dihydroxy-L-phenylalanine <=> (E)-Phenylacetaldoxime. N,N-Dihydroxy-L-phenylalanine <=> (E)-Phenylacetaldoxime + CO2 + H2O (R09581, EC 1.14.14.40). Catalysed by phenylalanine N-monooxygenase: 132178338, 132178339, 132178340.
Caffeate <=> Caffeoyl-CoA. ATP + Caffeate + CoA <=> AMP + Diphosphate + Caffeoyl-CoA (R01943, EC 6.2.1.12). Catalysed by 4-coumarate--CoA ligase: 132161734, 132162368, 132163554, 132164115, 132173726, 132174901, ACOS5, 132179872, 132182480, 132183285, 132187375, 132190399, 132192141.
Caffeate <=> Ferulate. S-Adenosyl-L-methionine + Caffeate <=> S-Adenosyl-L-homocysteine + Ferulate (R03366, EC 2.1.1.68). Catalysed by caffeic acid 3-O-methyltransferase / acetylserotonin O-methyltransferase / flavone 3'-O-methyltransferase: 132169418, 132173707, 132184044, 132184054, 132184268, 132184521, 132185620, 132185634, 132186245, 132186637, 132186751, 132186918, 132186982, 132187356, 132187372, 132187934, 132187935, 132188334, 132188393, 132190131, OMT1.
Ferulate <=> Feruloyl-CoA. ATP + Ferulate + CoA <=> AMP + Diphosphate + Feruloyl-CoA (R02194, EC 6.2.1.12). Catalysed by 4-coumarate--CoA ligase: 132161734, 132162368, 132163554, 132164115, 132173726, 132174901, ACOS5, 132179872, 132182480, 132183285, 132187375, 132190399, 132192141.
5-Hydroxyferuloyl-CoA <=> 5-Hydroxyconiferaldehyde. 5-Hydroxyferuloyl-CoA + NADPH + H+ <=> 5-Hydroxyconiferaldehyde + CoA + NADP+ (R06569, EC 1.2.1.44). Catalysed by cinnamoyl-CoA reductase: 132186889.
5-Hydroxyconiferaldehyde <=> 5-Hydroxyconiferyl alcohol. 5-Hydroxyconiferaldehyde + NADPH + H+ <=> 5-Hydroxyconiferyl alcohol + NADP+ (R06570, EC 1.1.1.195). Catalysed by cinnamyl-alcohol dehydrogenase: 132165342, 132173982, 132173983, 132174429, 132174908, 132178992, 132186187, 132190227, 132190273; cinnamyl-alcohol dehydrogenase: 132162133, 132167398, 132170462, 132172621, 132189812.
5-Hydroxyconiferyl alcohol <=> Sinapyl alcohol. 5-Hydroxyconiferyl alcohol + S-Adenosyl-L-methionine <=> Sinapyl alcohol + S-Adenosyl-L-homocysteine (R06577, EC 2.1.1.68). Catalysed by caffeic acid 3-O-methyltransferase / acetylserotonin O-methyltransferase / flavone 3'-O-methyltransferase: 132169418, 132173707, 132184044, 132184054, 132184268, 132184521, 132185620, 132185634, 132186245, 132186637, 132186751, 132186918, 132186982, 132187356, 132187372, 132187934, 132187935, 132188334, 132188393, 132190131, OMT1.
Sinapyl alcohol <=> Syringyl lignin (R03919, EC 1.11.1.7). Catalysed by peroxidase: 132162093, 132162389, RHS18 (132162768), 132162769, 132162899, 132162900, 132163307, 132163534, 132163618, 132163661, 132163912, 132164059, 132164282, 132164284, 132164322, 132164323, 132164484, 132164579, 132165779, 132166316, 132166330, 132166432, 132166468, 132168229, 132168533, 132168736, 132168859, 132169198, PRXR1 (132171584), 132172353, 132172430, 132172446, 132172488, 132172568, 132172917, 132172980, 132173896, 132174087, 132176435, 132176612, 132176940, 132178264, 132178777, 132178875, 132179304, 132179319, 132179337, 132179369, 132179609, 132179853, 132179855, 132180022, 132180976, 132181343, 132181412, 132181980, 132182354, 132183695, 132183729, 132183730, 132183732, 132184431, 132184433, 132184718, 132184730, 132184936, 132185730, 132185817, 132185819, 132186550, 132186724, 132186851, 132186883, 132186979, 132187102, 132188384, 132188604, 132189332, 132189363, 132190142, 132190441, 132191301, 132191669, 132191790, 132191894, 132191949, 132191984, 132192190, 132192277, 132192337, 132192348; peroxiredoxin 6: PER1 (132167365).
5-Hydroxyferuloyl-CoA <=> Sinapoyl-CoA. 5-Hydroxyferuloyl-CoA + S-Adenosyl-L-methionine <=> Sinapoyl-CoA + S-Adenosyl-L-homocysteine (R06578, EC 2.1.1.104). Catalysed by caffeoyl-CoA O-methyltransferase: 132165254, 132165657, 132165756, 132165786, 132177206, 132177469, 132178513, 132179257.
Feruloyl-CoA <=> 6-Hydroxyferuloyl-CoA. Feruloyl-CoA + 2-Oxoglutarate + Oxygen <=> 6-Hydroxyferuloyl-CoA + Succinate + CO2 (R11549, EC 1.14.11.61). Catalysed by feruloyl-CoA 6-hydroxylase: 132164422, 132164540.
Scopoletin <=> Scopolin. UDP-glucose + Scopoletin <=> UDP + Scopolin (R03594, EC 2.4.1.128). Catalysed by scopoletin glucosyltransferase: 132177693, 132178958, 132179085, 132179252, 132179253, 132179417, 132179446, 132179594, 132179663.
Scopoletin <=> Fraxetin. Scopoletin + 2-Oxoglutarate + Oxygen <=> Fraxetin + Succinate + CO2 (R12222, EC 1.14.11.60). Catalysed by scopoletin 8-hydroxylase: 132174257.
Fraxetin <=> Sideretin. Fraxetin + [Reduced NADPH---hemoprotein reductase] + Oxygen <=> Sideretin + [Oxidized NADPH---hemoprotein reductase] + H2O (R12223, EC 1.14.14.164). Catalysed by fraxetin 5-hydroxylase: 132185629.
Ferulate <=> 5-Hydroxyferulic acid. Ferulate + NADPH + H+ + Oxygen <=> 5-Hydroxyferulic acid + NADP+ + H2O (R07440, EC 1.14.13.-). Catalysed by ferulate-5-hydroxylase: 132172598.
5-Hydroxyferulic acid <=> Sinapate. S-Adenosyl-L-methionine + 5-Hydroxyferulic acid <=> S-Adenosyl-L-homocysteine + Sinapate (R02379, EC 2.1.1.68). Catalysed by caffeic acid 3-O-methyltransferase / acetylserotonin O-methyltransferase / flavone 3'-O-methyltransferase: 132169418, 132173707, 132184044, 132184054, 132184268, 132184521, 132185620, 132185634, 132186245, 132186637, 132186751, 132186918, 132186982, 132187356, 132187372, 132187934, 132187935, 132188334, 132188393, 132190131, OMT1.
Sinapate <=> Sinapoyl-CoA. ATP + Sinapate + CoA <=> AMP + Diphosphate + Sinapoyl-CoA (R02221, EC 6.2.1.12). Catalysed by 4-coumarate--CoA ligase: 132161734, 132162368, 132163554, 132164115, 132173726, 132174901, ACOS5, 132179872, 132182480, 132183285, 132187375, 132190399, 132192141.
5-Hydroxyferulic acid <=> 5-Hydroxyferuloyl-CoA. 5-Hydroxyferulic acid + CoA + ATP <=> 5-Hydroxyferuloyl-CoA + AMP + Diphosphate (R06583, EC 6.2.1.12). Catalysed by 4-coumarate--CoA ligase: 132161734, 132162368, 132163554, 132164115, 132173726, 132174901, ACOS5, 132179872, 132182480, 132183285, 132187375, 132190399, 132192141.
L-Tyrosine <=> 3,4-Dihydroxy-L-phenylalanine. Oxygen + 2 L-Tyrosine <=> 2 3,4-Dihydroxy-L-phenylalanine (R00031, EC 1.10.3.1). Catalysed by polyphenol oxidase: 132168446, 132170223, 132171608, 132171825, 132172505.
3,4-Dihydroxy-L-phenylalanine <=> Dopamine. 3,4-Dihydroxy-L-phenylalanine <=> Dopamine + CO2 (R02080, EC 4.1.1.28). Catalysed by aromatic-L-amino-acid/L-tryptophan decarboxylase: 132165824, AAS, 132169493, 132169494, 132171402, 132171816, 132171964, 132181322.
Dopamine <=> 3,4-Dihydroxyphenylacetaldehyde. Dopamine + H2O + Oxygen <=> 3,4-Dihydroxyphenylacetaldehyde + Ammonia + Hydrogen peroxide (R04300, EC 1.4.3.21). Catalysed by primary-amine oxidase: 132175042, 132175997, 132178272, 132178365, 132180026, 132187212, 132187221, AO1 (132187229), 132189263.
L-Tyrosine <=> 3-(4-Hydroxyphenyl)pyruvate. L-Tyrosine + 2-Oxoglutarate <=> 3-(4-Hydroxyphenyl)pyruvate + L-Glutamate (R00734, EC 2.6.1.1, 2.6.1.5, 2.6.1.9). Catalysed by aspartate aminotransferase, chloroplastic: ASP5; tyrosine aminotransferase: TAT7, 132180545, 132180547, 132181414, 132181756, 132182777; histidinol-phosphate aminotransferase: 132184293; aspartate aminotransferase, cytoplasmic: ASP3; aspartate aminotransferase, mitochondrial: 132161598, ASP1, 132192364; bifunctional aspartate aminotransferase and glutamate/aspartate-prephenate aminotransferase: AAT.
L-Tyrosine <=> Tyramine. L-Tyrosine <=> Tyramine + CO2 (R00736, EC 4.1.1.28). Catalysed by aromatic-L-amino-acid/L-tryptophan decarboxylase: 132165824, AAS, 132169493, 132169494, 132171402, 132171816, 132171964, 132181322.
Caffeic aldehyde <=> Caffeoyl-CoA. Caffeic aldehyde + CoA + NADP+ <=> Caffeoyl-CoA + NADPH + H+ (R01941, EC 1.2.1.44). Catalysed by cinnamoyl-CoA reductase: 132186889.
Caffeic aldehyde <=> Caffeyl alcohol. Caffeic aldehyde + NADPH + H+ <=> Caffeyl alcohol + NADP+ (R06571, EC 1.1.1.195). Catalysed by cinnamyl-alcohol dehydrogenase: 132165342, 132173982, 132173983, 132174429, 132174908, 132178992, 132186187, 132190227, 132190273.
Caffeyl alcohol <=> Coniferyl alcohol. Caffeyl alcohol + S-Adenosyl-L-methionine <=> Coniferyl alcohol + S-Adenosyl-L-homocysteine (R06575, EC 2.1.1.68). Catalysed by caffeic acid 3-O-methyltransferase / acetylserotonin O-methyltransferase / flavone 3'-O-methyltransferase: 132169418, 132173707, 132184044, 132184054, 132184268, 132184521, 132185620, 132185634, 132186245, 132186637, 132186751, 132186918, 132186982, 132187356, 132187372, 132187934, 132187935, 132188334, 132188393, 132190131, OMT1.
Coniferyl alcohol <=> Coniferin. UDP-glucose + Coniferyl alcohol <=> UDP + Coniferin (R02594, EC 2.4.1.111). Catalysed by coniferyl-alcohol glucosyltransferase: 132186471, 132186474, 132187338, 132188296, 132188516.
Coniferyl alcohol <=> Guaiacyl lignin (R02596, EC 1.11.1.7). Catalysed by peroxidase: 132162093, 132162389, RHS18, 132162769, 132162899, 132162900, 132163307, 132163534, 132163618, 132163661, 132163912, 132164059, 132164282, 132164284, 132164322, 132164323, 132164484, 132164579, 132165779, 132166316, 132166330, 132166432, 132166468, 132168229, 132168533, 132168736, 132168859, 132169198, PRXR1, 132172353, 132172430, 132172446, 132172488, 132172568, 132172917, 132172980, 132173896, 132174087, 132176435, 132176612, 132176940, 132178264, 132178777, 132178875, 132179304, 132179319, 132179337, 132179369, 132179609, 132179853, 132179855, 132180022, 132180976, 132181343, 132181412, 132181980, 132182354, 132183695, 132183729, 132183730, 132183732, 132184431, 132184433, 132184718, 132184730, 132184936, 132185730, 132185817, 132185819, 132186550, 132186724, 132186851, 132186883, 132186979, 132187102, 132188384, 132188604, 132189332, 132189363, 132190142, 132190441, 132191301, 132191669, 132191790, 132191894, 132191949, 132191984, 132192190, 132192277, 132192337, 132192348; peroxiredoxin 6: PER1.
Coniferyl alcohol <=> 5-Hydroxyconiferyl alcohol. Coniferyl alcohol + NADPH + H+ + Oxygen <=> 5-Hydroxyconiferyl alcohol + NADP+ + H2O (R06573, EC 1.14.13.-). Catalysed by ferulate-5-hydroxylase: 132172598.
Caffeic aldehyde <=> Coniferyl aldehyde. Caffeic aldehyde + S-Adenosyl-L-methionine <=> Coniferyl aldehyde + S-Adenosyl-L-homocysteine (R06574, EC 2.1.1.68). Catalysed by caffeic acid 3-O-methyltransferase / acetylserotonin O-methyltransferase / flavone 3'-O-methyltransferase: 132169418, 132173707, 132184044, 132184054, 132184268, 132184521, 132185620, 132185634, 132186245, 132186637, 132186751, 132186918, 132186982, 132187356, 132187372, 132187934, 132187935, 132188334, 132188393, 132190131, OMT1.
Coniferyl aldehyde <=> Ferulate. Coniferyl aldehyde + H2O + NAD+ <=> Ferulate + NADH + H+ (R05700, EC 1.2.1.68). Catalysed by coniferyl-aldehyde dehydrogenase: 132166069, 132166135, 132166363, 132166554, 132166555, 132166556, 132166557, 132166586.
Coniferyl aldehyde <=> Ferulate. Coniferyl aldehyde + H2O + NADP+ <=> Ferulate + NADPH + H+ (R05701, EC 1.2.1.68). Catalysed by coniferyl-aldehyde dehydrogenase: 132166069, 132166135, 132166363, 132166554, 132166555, 132166556, 132166557, 132166586.
4-Coumaryl alcohol <=> 4-Hydroxycinnamyl alcohol 4-D-glucoside. UDP-glucose + 4-Coumaryl alcohol <=> UDP + 4-Hydroxycinnamyl alcohol 4-D-glucoside (R04005, EC 2.4.1.111). Catalysed by coniferyl-alcohol glucosyltransferase: 132186471, 132186474, 132187338, 132188296, 132188516.
4-Coumaryl alcohol <=> p-Hydroxyphenyl lignin (R04007, EC 1.11.1.7). Catalysed by peroxidase: 132162093, 132162389, RHS18, 132162769, 132162899, 132162900, 132163307, 132163534, 132163618, 132163661, 132163912, 132164059, 132164282, 132164284, 132164322, 132164323, 132164484, 132164579, 132165779, 132166316, 132166330, 132166432, 132166468, 132168229, 132168533, 132168736, 132168859, 132169198, PRXR1, 132172353, 132172430, 132172446, 132172488, 132172568, 132172917, 132172980, 132173896, 132174087, 132176435, 132176612, 132176940, 132178264, 132178777, 132178875, 132179304, 132179319, 132179337, 132179369, 132179609, 132179853, 132179855, 132180022, 132180976, 132181343, 132181412, 132181980, 132182354, 132183695, 132183729, 132183730, 132183732, 132184431, 132184433, 132184718, 132184730, 132184936, 132185730, 132185817, 132185819, 132186550, 132186724, 132186851, 132186883, 132186979, 132187102, 132188384, 132188604, 132189332, 132189363, 132190142, 132190441, 132191301, 132191669, 132191790, 132191894, 132191949, 132191984, 132192190, 132192277, 132192337, 132192348; peroxiredoxin 6: PER1.
5-O-Caffeoylshikimic acid <=> Caffeate. 5-O-Caffeoylshikimic acid + H2O <=> Caffeate + Shikimate (R10701, EC 3.1.1.-). Catalysed by caffeoylshikimate esterase: 132171090, 132181061, 132185827, LYSOPL2 (132187047), 132187308.
Sinapoyl aldehyde <=> Sinapoyl-CoA. Sinapoyl aldehyde + CoA + NADP+ <=> Sinapoyl-CoA + NADPH + H+ (R02220, EC 1.2.1.44). Catalysed by cinnamoyl-CoA reductase: 132186889.
Sinapoyl aldehyde <=> Sinapate. Sinapoyl aldehyde + NAD+ + H2O <=> Sinapate + NADH + H+ (R07441, EC 1.2.1.68). Catalysed by coniferyl-aldehyde dehydrogenase: 132166069, 132166135, 132166363, 132166554, 132166555, 132166556, 132166557, 132166586.
Sinapoyl aldehyde <=> Sinapate. Sinapoyl aldehyde + NADP+ + H2O <=> Sinapate + NADPH + H+ (R07442, EC 1.2.1.68). Catalysed by coniferyl-aldehyde dehydrogenase: 132166069, 132166135, 132166363, 132166554, 132166555, 132166556, 132166557, 132166586.
Geranylgeranyl diphosphate <=> Phytyl diphosphate. Geranylgeranyl diphosphate + 3 H+ + 3 NADPH <=> Phytyl diphosphate + 3 NADP+ (R02063, EC 1.3.1.83). Catalysed by geranylgeranyl diphosphate/geranylgeranyl-bacteriochlorophyllide a reductase: 132164172, 132176034.
Geranylgeranyl diphosphate <=> all-trans-Nonaprenyl diphosphate. Geranylgeranyl diphosphate + 5 Isopentenyl diphosphate <=> all-trans-Nonaprenyl diphosphate + 5 Diphosphate (R09251, EC 2.5.1.85). Catalysed by all-trans-nonaprenyl-diphosphate synthase: 132174824.
Geranylgeranyl diphosphate <=> (E,E)-Geranyllinalool. Geranylgeranyl diphosphate + H2O <=> (E,E)-Geranyllinalool + Diphosphate (R10533, EC 4.2.3.144). Catalysed by geranyllinalool synthase: 132168887, 132169898.
(E,E)-Geranyllinalool <=> (E,E)-4,8,12-Trimethyltrideca-1,3,7,11-tetraene. (E,E)-Geranyllinalool + [Reduced NADPH---hemoprotein reductase] + Oxygen <=> (E,E)-4,8,12-Trimethyltrideca-1,3,7,11-tetraene + But-3-en-2-one + [Oxidized NADPH---hemoprotein reductase] + 2 H2O (R10562, EC 1.14.14.58). Catalysed by trimethyltridecatetraene/dimethylnonatriene synthase: 132186240, 132189406, 132189652.
ent-7alpha-Hydroxykaur-16-en-19-oic acid <=> 6beta,7beta-Dihydroxykaurenoic acid. ent-7alpha-Hydroxykaur-16-en-19-oic acid + [Reduced NADPH---hemoprotein reductase] + Oxygen <=> 6beta,7beta-Dihydroxykaurenoic acid + [Oxidized NADPH---hemoprotein reductase] + H2O (R06296, EC 1.14.14.107). Catalysed by ent-kaurenoic acid monooxygenase: 132161623, 132162420, 132162422, 132162428, 132168004, 132176212.
all-trans-Neurosporene <=> beta-Zeacarotene (R04801, EC 5.5.1.19). Catalysed by lycopene beta-cyclase: 132191551.
Dimethylallyl diphosphate <=> tRNA containing 6-isopentenyladenosine. Dimethylallyl diphosphate + tRNA adenine <=> Diphosphate + tRNA containing 6-isopentenyladenosine (R01122, EC 2.5.1.75). Catalysed by tRNA dimethylallyltransferase: IPT2 (132164122), IPT9 (132176374).
cis-Zeatin <=> O-beta-D-Glucopyranosyl-cis-zeatin. UDP-glucose + cis-Zeatin <=> UDP + O-beta-D-Glucopyranosyl-cis-zeatin (R07260, EC 2.4.1.215). Catalysed by cis-zeatin O-glucosyltransferase: 132161655.
Dimethylallyl diphosphate <=> N6-(delta2-Isopentenyl)-adenosine 5'-monophosphate. Dimethylallyl diphosphate + AMP <=> Diphosphate + N6-(delta2-Isopentenyl)-adenosine 5'-monophosphate (R04038, EC 2.5.1.27). Catalysed by adenylate dimethylallyltransferase (cytokinin synthase): 132167820, IPT3 (132171980), 132183905.
N6-(delta2-Isopentenyl)-adenosine 5'-monophosphate <=> trans-Zeatin riboside monophosphate. N6-(delta2-Isopentenyl)-adenosine 5'-monophosphate + [Reduced NADPH---hemoprotein reductase] + Oxygen <=> trans-Zeatin riboside monophosphate + [Oxidized NADPH---hemoprotein reductase] + H2O (R08055). Catalysed by cytokinin trans-hydroxylase: CYP735A2 (132182433).
Dihydrozeatin <=> Dihydrozeatin-O-glucoside. Dihydrozeatin + UDP-glucose <=> Dihydrozeatin-O-glucoside + UDP (R08076, EC 2.4.1.-). Catalysed by UDP-glucosyltransferase 73C: 132172035, 132191119, 132191467, 132191526, 132192132, 132192179, 132192180, 132192187, 132192223.
N6-(Delta2-Isopentenyl)-adenine <=> Adenine. N6-(Delta2-Isopentenyl)-adenine + H2O + Acceptor <=> Adenine + 3-Methyl-2-butenal + Reduced acceptor (R05708, EC 1.5.99.12). Catalysed by cytokinin dehydrogenase: 132161642, 132166383, 132166434, 132166621, 132168126, CKX7 (132184937), CKX5 (132190518).
Dimethylallyl diphosphate <=> Isopentenyladenosine-5'-triphosphate. Dimethylallyl diphosphate + ATP <=> Isopentenyladenosine-5'-triphosphate + Diphosphate (R08051, EC 2.5.1.112). Catalysed by adenylate dimethylallyltransferase (cytokinin synthase): 132167820, IPT3, 132183905.
Isopentenyladenosine-5'-triphosphate <=> trans-Zeatin riboside triphosphate. Isopentenyladenosine-5'-triphosphate + [Reduced NADPH---hemoprotein reductase] + Oxygen <=> trans-Zeatin riboside triphosphate + [Oxidized NADPH---hemoprotein reductase] + H2O (R08053). Catalysed by cytokinin trans-hydroxylase: CYP735A2.
Dimethylallyl diphosphate <=> Isoprene. Dimethylallyl diphosphate <=> Isoprene + Diphosphate (R08199, EC 4.2.3.27). Catalysed by isoprene synthase: 132181657, 132181663, 132182366, 132182685, 132182717, 132182729, 132182934.
Dimethylallyl diphosphate <=> 1-Hydroxy-2-methyl-2-butenyl 4-diphosphate. Dimethylallyl diphosphate + 2 Oxidized ferredoxin + H2O <=> 1-Hydroxy-2-methyl-2-butenyl 4-diphosphate + 2 Reduced ferredoxin + 2 H+ (R08210, EC 1.17.7.4). Catalysed by 4-hydroxy-3-methylbut-2-en-1-yl diphosphate reductase: HDR.
Menaquinone <=> Menaquinol. Menaquinone + H+ + NADH <=> Menaquinol + NAD+ (R02964, EC 1.6.5.2). Catalysed by NAD(P)H dehydrogenase (quinone): 132164215, 132171241, FQR1 (132175041), 132183636, 132188825.
Phylloquinol <=> Phylloquinone. Phylloquinone + NADH + H+ <=> Phylloquinol + NAD+ (R03816, EC 1.6.5.2). Catalysed by NAD(P)H dehydrogenase (quinone): 132164215, 132171241, FQR1, 132183636, 132188825.
L-Glutamate <=> 2-Oxoglutarate. 2 L-Glutamate + NAD+ <=> L-Glutamine + 2-Oxoglutarate + NADH + H+ (R00093, EC 1.4.1.14). Catalysed by glutamate synthase (NADH): GLT1 (132162263), 132165333.
2-Oxoglutarate <=> Succinyl-CoA. 2-Oxoglutarate + CoA + NAD+ <=> Succinyl-CoA + CO2 + NADH + H+ (R08549, EC 1.2.1.105). Catalysed by 2-oxoglutarate dehydrogenase E1 component: 132186260; dihydrolipoyl dehydrogenase: MTLPD2, 132163379; 2-oxoglutarate dehydrogenase E2 component (dihydrolipoamide succinyltransferase): 132172141, 132174562, 132176142, 132182385.
L-Glutamate <=> L-Glutamyl 5-phosphate. ATP + L-Glutamate <=> ADP + L-Glutamyl 5-phosphate (R00239, EC 2.7.2.11). Catalysed by delta-1-pyrroline-5-carboxylate synthetase: 132186766, 132191363.
L-Glutamate <=> N-Acetyl-L-glutamate. Acetyl-CoA + L-Glutamate <=> CoA + N-Acetyl-L-glutamate (R00259, EC 2.3.1.1). Catalysed by glutamate N-acetyltransferase / amino-acid N-acetyltransferase: 132162128; amino-acid N-acetyltransferase: 132186350.
N-Acetyl-L-glutamate <=> N-Acetyl-L-glutamate 5-phosphate. ATP + N-Acetyl-L-glutamate <=> ADP + N-Acetyl-L-glutamate 5-phosphate (R02649, EC 2.7.2.8). Catalysed by acetylglutamate kinase: 132162161, 132190552.
Uroporphyrinogen I <=> Coproporphyrinogen I. Uroporphyrinogen I <=> Coproporphyrinogen I + 4 CO2 (R04972, EC 4.1.1.37). Catalysed by uroporphyrinogen decarboxylase: HEME1, HEME2.
Coproporphyrinogen III <=> Coproporphyrin III. Coproporphyrinogen III + 3 Oxygen <=> Coproporphyrin III + 3 Hydrogen peroxide (R04178, EC 1.3.3.15). Catalysed by protoporphyrinogen/coproporphyrinogen III oxidase: 132169213, 132170499, HEMG2.
Protoporphyrin <=> Magnesium protoporphyrin. ATP + Protoporphyrin + Magnesium cation + H2O <=> ADP + Orthophosphate + Magnesium protoporphyrin + 2 H+ (R03877, EC 6.6.1.1). Catalysed by magnesium chelatase subunit H: GUN5 (132161746); magnesium chelatase subunit D: ALB1 (132163576); magnesium chelatase subunit I: 132168819.
Magnesium protoporphyrin <=> Magnesium protoporphyrin monomethyl ester. S-Adenosyl-L-methionine + Magnesium protoporphyrin <=> S-Adenosyl-L-homocysteine + Magnesium protoporphyrin monomethyl ester (R04237, EC 2.1.1.11). Catalysed by magnesium-protoporphyrin O-methyltransferase: CHLM (132175001).
Magnesium protoporphyrin monomethyl ester <=> 13(1)-Hydroxy-magnesium-protoporphyrin IX 13-monomethyl ester. Magnesium protoporphyrin monomethyl ester + NADPH + H+ + Oxygen <=> 13(1)-Hydroxy-magnesium-protoporphyrin IX 13-monomethyl ester + NADP+ + H2O (R06265, EC 1.14.13.81). Catalysed by magnesium-protoporphyrin IX monomethyl ester (oxidative) cyclase: CRD1 (132191557).
13(1)-Hydroxy-magnesium-protoporphyrin IX 13-monomethyl ester <=> 13(1)-Oxo-magnesium-protoporphyrin IX 13-monomethyl ester. 13(1)-Hydroxy-magnesium-protoporphyrin IX 13-monomethyl ester + NADPH + H+ + Oxygen <=> 13(1)-Oxo-magnesium-protoporphyrin IX 13-monomethyl ester + NADP+ + 2 H2O (R06266, EC 1.14.13.81). Catalysed by magnesium-protoporphyrin IX monomethyl ester (oxidative) cyclase: CRD1.
13(1)-Oxo-magnesium-protoporphyrin IX 13-monomethyl ester <=> Divinylprotochlorophyllide. 13(1)-Oxo-magnesium-protoporphyrin IX 13-monomethyl ester + NADPH + H+ + Oxygen <=> Divinylprotochlorophyllide + NADP+ + 2 H2O (R06267, EC 1.14.13.81). Catalysed by magnesium-protoporphyrin IX monomethyl ester (oxidative) cyclase: CRD1.
Heme <=> Heme O. Heme + H2O + trans,trans-Farnesyl diphosphate <=> Heme O + Diphosphate (R07411, EC 2.5.1.141). Catalysed by heme o synthase: COX10 (132167019).
Heme O <=> Heme A. Heme O + H2O + 2 Acceptor <=> Heme A + 2 Reduced acceptor (R07412, EC 1.17.99.9). Catalysed by heme a synthase: COX15 (132183756).
Heme <=> Biliverdin. Heme + 6 Reduced ferredoxin + 3 Oxygen + 6 H+ <=> Biliverdin + Fe2+ + CO + 6 Oxidized ferredoxin + 3 H2O (R11579, EC 1.14.15.20). Catalysed by heme oxygenase (biliverdin-producing, ferredoxin): TED4 (132165247).
3-Phospho-D-glycerate <=> 3-Phospho-D-glyceroyl phosphate. ATP + 3-Phospho-D-glycerate <=> ADP + 3-Phospho-D-glyceroyl phosphate (R01512, EC 2.7.2.3). Catalysed by phosphoglycerate kinase: 132173909, 132174650, 132191776.
3-Phospho-D-glycerate <=> 3-Phosphonooxypyruvate. 3-Phospho-D-glycerate + NAD+ <=> 3-Phosphonooxypyruvate + NADH + H+ (R01513, EC 1.1.1.95). Catalysed by D-3-phosphoglycerate dehydrogenase / 2-oxoglutarate reductase: 132179096, 132184954, 132188172.
L-Serine <=> Pyruvate. L-Serine <=> Pyruvate + Ammonia (R00220, EC 4.3.1.19). Catalysed by threonine dehydratase: OMR1 (132161878).
L-Serine <=> O-Phospho-L-serine. O-Phospho-L-serine + H2O <=> L-Serine + Orthophosphate (R00582, EC 3.1.3.3). Catalysed by phosphoserine phosphatase: 132174817.
O-Phospho-L-serine <=> 3-Phosphonooxypyruvate. O-Phospho-L-serine + 2-Oxoglutarate <=> 3-Phosphonooxypyruvate + L-Glutamate (R04173, EC 2.6.1.52). Catalysed by phosphoserine aminotransferase: 132170635.
L-Cystathionine <=> L-Homocysteine. L-Cystathionine + H2O <=> L-Homocysteine + Ammonia + Pyruvate (R01286, EC 4.4.1.13). Catalysed by cysteine-S-conjugate beta-lyase: CBL (132191833).
2-(2'-Methylthio)ethylmalic acid <=> 3-(2'-Methylthio)ethylmalic acid (R08620, EC 4.2.1.170). Catalysed by 3-isopropylmalate/(R)-2-methylmalate dehydratase large subunit: 132177413, 132178313.
2-Oxo-5-methylthiopentanoic acid <=> Homomethionine. 2-Oxo-5-methylthiopentanoic acid + L-Amino acid <=> Homomethionine + 2-Oxo acid (R08622, EC 2.6.1.-). Catalysed by branched-chain amino acid aminotransferase: 132164994, 132171091, 132177475, 132177737, 132178681, 132179180, 132185673.
4-Methylthiobutylthiohydroximate <=> 3-Methylthiopropyl-desulfoglucosinolate. 4-Methylthiobutylthiohydroximate + UDP-glucose <=> 3-Methylthiopropyl-desulfoglucosinolate + UDP (R08668, EC 2.4.1.195). Catalysed by N-hydroxythioamide S-beta-glucosyltransferase: 132175211, 132178446, 132178447, 132179689.
L-Homocysteine <=> L-Methionine. 5-Methyltetrahydropteroyltri-L-glutamate + L-Homocysteine <=> Tetrahydropteroyltri-L-glutamate + L-Methionine (R04405, EC 2.1.1.14). Catalysed by 5-methyltetrahydropteroyltriglutamate--homocysteine methyltransferase: 132163356, 132191370.
L-Homocysteine <=> L-Methionine. S-Methyl-L-methionine + L-Homocysteine <=> 2 L-Methionine (R11063, EC 2.1.1.10). Catalysed by homocysteine S-methyltransferase: HMT2 (132171950), HMT3 (132179819), HMT-1 (132183784).
2-Phospho-D-glycerate <=> Phosphoenolpyruvate. 2-Phospho-D-glycerate <=> Phosphoenolpyruvate + H2O (R00658, EC 4.2.1.11). Catalysed by enolase 1/2/3: ENOC (132164397), 132182644, ENO1 (132184839), LOS2 (132191509).
2-Phospho-D-glycerate <=> 3-Phospho-D-glycerate (R01518, EC 5.4.2.11, 5.4.2.12). Catalysed by 2,3-bisphosphoglycerate-dependent phosphoglycerate mutase: 132190063; 2,3-bisphosphoglycerate-independent phosphoglycerate mutase: 132191538; 2,3-bisphosphoglycerate-dependent phosphoglycerate mutase: 132187022.
Ammonia <=> L-Glutamine. L-Glutamine + H2O <=> L-Glutamate + Ammonia (R00256, EC 6.3.5.5). Catalysed by carbamoyl-phosphate synthase large subunit: CARB; carbamoyl-phosphate synthase small subunit: CARA.
L-Proline <=> (S)-1-Pyrroline-5-carboxylate. L-Proline + NAD+ <=> (S)-1-Pyrroline-5-carboxylate + NADH + H+ (R01248, EC 1.5.1.2). Catalysed by pyrroline-5-carboxylate reductase: P5CR (132191808).
L-Proline <=> (S)-1-Pyrroline-5-carboxylate. L-Proline + NADP+ <=> (S)-1-Pyrroline-5-carboxylate + NADPH + H+ (R01251, EC 1.5.1.2). Catalysed by pyrroline-5-carboxylate reductase: P5CR.
L-Proline <=> (S)-1-Pyrroline-5-carboxylate. L-Proline + Quinone <=> (S)-1-Pyrroline-5-carboxylate + Hydroquinone (R01253, EC 1.5.5.2). Catalysed by proline dehydrogenase: 132181396.
ATP + Glycerol <=> ADP + sn-Glycerol 3-phosphate (R00847, EC 2.7.1.30). Catalysed by glycerol kinase: 132186087.
Links sn-Glycerol 3-phosphate and Glycerol. sn-Glycerol 3-phosphate + H2O <=> Glycerol + Orthophosphate (R00841, EC 3.1.3.21). Catalysed by (DL)-glycerol-3-phosphatase: GS1 (132189718).
ADP <=> ATP. ATP + H2O <=> ADP + Orthophosphate (R00086, EC 3.6.1.15, 3.6.1.5). Catalysed by apyrase: 132163940, 132179334; nucleoside-triphosphatase: 132171628; apyrase: 132191487.
Links 1-Acylglycerol and Glycerol. 1-Acylglycerol + H2O <=> Glycerol + Fatty acid (R01351, EC 3.1.1.23). Catalysed by acylglycerol lipase: 132171579, 132184617.
Links D-Glyceraldehyde and D-Glycerate. D-Glyceraldehyde + NAD+ + H2O <=> D-Glycerate + NADH + H+ (R01752, EC 1.2.1.3). Catalysed by aldehyde dehydrogenase (NAD+): 132163925, 132164157, 132165481, ALDH3F1, ALDH2B4, 132179192, 132180368, 132181122, ALDH3H1; aldehyde dehydrogenase family 7 member A1: ALDH7B4.
Links Triacylglycerol and 1,2-Diacyl-sn-glycerol. Triacylglycerol + H2O <=> 1,2-Diacyl-sn-glycerol + Fatty acid (R02250, EC 3.1.1.3). Catalysed by TAG lipase / steryl ester hydrolase / phospholipase A2 / LPA acyltransferase: 132183265, SDP1-LIKE (132191561).

This pathway is Biosynthesis of secondary metabolites - Corylus avellana (European hazelnut).
KEGG pathway cave01110
